Listeria_grayi_DSM_20601 (opencobra/cobratoolbox): NAD metabolism
Organism: Listeria grayi DSM 20601
9 reactions and 8 genes.

reaction | equation | compartment | EC | gene rule | PMID
NAD kinase | NAD+ + ATP -> NADP+ + H+ + ADP | cytosol | 2.7.1.23 | 525367.9.peg.294 or 525367.9.peg.979 | -
NAD kinase (dTTP) | NAD+ + dTTP -> NADP+ + H+ + dTDP | cytosol | 2.7.1.23 | 525367.9.peg.294 or 525367.9.peg.979 | -
purine-nucleoside phosphorylase | phosphate + N-Ribosylnicotinamide <-> H+ + Nicotinamide + alpha-D-Ribose 1-phosphate | cytosol | 2.4.2, 2.4.2.1 | 525367.9.peg.1039 or 525367.9.peg.1691 | -
nicotinamidase | H2O + Nicotinamide -> Ammonium + Nicotinate | cytosol | 3.5.1.19 | 525367.9.peg.2145 | -
NAPRTase | H+ + 5-Phospho-alpha-D-ribose 1-diphosphate + Nicotinate -> Diphosphate + Nicotinate D-ribonucleotide | cytosol | 2.4.2.11 | 525367.9.peg.94 | -
nicotinate-nucleotide adenylyltransferase | H+ + ATP + Nicotinate D-ribonucleotide -> Diphosphate + Deamino-NAD+ | cytosol | 2.7.7.1, 2.7.7.18 | 525367.9.peg.415 | -
NAD synthase (nh3) | ATP + Ammonium + Deamino-NAD+ -> H+ + NAD+ + AMP + Diphosphate | cytosol | 6.3.1.5, 6.3.5.1 | 525367.9.peg.95 | -
NAD synthase (glutamine-hydrolysing) | H2O + ATP + L-glutamine + Deamino-NAD+ -> H+ + NAD+ + AMP + Diphosphate + L-glutamate(1-) | cytosol | 6.3.5.1 | - | -
nucleotide phosphatase | H+ + Nicotinate + alpha-D-Ribose 1-phosphate <-> phosphate + Nicotinate D-ribonucleoside | cytosol | 2.4.2.1 | 525367.9.peg.1039 or 525367.9.peg.1691 | -

Genes: 525367.9.peg.294, 525367.9.peg.979, 525367.9.peg.95, 525367.9.peg.94, 525367.9.peg.2145, 525367.9.peg.415, 525367.9.peg.1039, 525367.9.peg.1691